AGORA2 Staphylococcus epidermidis NIHLM049: Peptide metabolism
Organism: Staphylococcus epidermidis NIHLM049
18 reactions and 4 genes.

1. Hydrolysis of L-alanyl-L-aspartate (ALAASP1c), EC 3.4.11.23
   L-alanyl-L-aspartate + H2O ⇌ L-alanine + L-aspartate  (cytosol)
   Genes: (HMPREF9987_RS10325 or WP_001830397.1) or HMPREF9987_RS07495 or HMPREF9987_RS04490

2. Hydrolysis of L-alanyl-L-glutamine (ALAGLN1c), EC 3.4.11.23
   L-alanyl-L-glutamine + H2O ⇌ L-alanine + L-glutamine  (cytosol)
   Genes: (HMPREF9987_RS10325 or WP_001830397.1) or HMPREF9987_RS07495 or HMPREF9987_RS04490

3. Hydrolysis of L-alanyl-L-glutamate (ALAGLU1c), EC 3.4.11.23
   L-alanyl-L-glutamate + H2O ⇌ L-alanine + L-glutamate  (cytosol)
   Genes: (WP_001830397.1 or HMPREF9987_RS10325) or HMPREF9987_RS07495 or HMPREF9987_RS04490

4. Hydrolysis of L-alanylglycine (ALAGLY1c), EC 3.4.11.23
   L-alanylglycine + H2O ⇌ L-alanine + Glycine  (cytosol)
   Genes: (WP_001830397.1 or HMPREF9987_RS10325) or HMPREF9987_RS07495 or HMPREF9987_RS04490

5. Hydrolysis of L-alanyl-L-histidine (ALAHIS1c), EC 3.4.11.23
   L-alanyl-L-histidine + H2O ⇌ L-alanine + L-histidine  (cytosol)
   Genes: (WP_001830397.1 or HMPREF9987_RS10325) or HMPREF9987_RS07495 or HMPREF9987_RS04490

6. Hydrolysis of L-alanyl-L-leucine (ALALEU1c), EC 3.4.11.23
   L-alanyl-L-leucine + H2O ⇌ L-alanine + L-leucine  (cytosol)
   Genes: (WP_001830397.1 or HMPREF9987_RS10325) or HMPREF9987_RS07495 or HMPREF9987_RS04490

7. Hydrolysis of L-alanyl-L-threonine (ALATHR1c), EC 3.4.11.23
   L-alanyl-L-threonine + H2O ⇌ L-alanine + L-threonine  (cytosol)
   Genes: (WP_001830397.1 or HMPREF9987_RS10325) or HMPREF9987_RS07495 or HMPREF9987_RS04490

8. Hydrolysis of L-methionyl-L-alanine (METALA1c), EC 3.4.11.23
   H2O + L-methionyl-L-alanine ⇌ L-alanine + L-methionine  (cytosol)
   Genes: (WP_001830397.1 or HMPREF9987_RS10325) or HMPREF9987_RS07495 or HMPREF9987_RS04490

9. Hydrolysis of Glycyl-L-methionine (GLYMET1c), EC 3.4.11.23
   Glycyl-L-methionine + H2O ⇌ Glycine + L-methionine  (cytosol)
   Genes: (WP_001830397.1 or HMPREF9987_RS10325) or HMPREF9987_RS07495 or HMPREF9987_RS04490

10. Hydrolysis of Glycyl-L-asparagine (GLYASN1c), EC 3.4.11.23
   Glycyl-L-asparagine + H2O ⇌ L-asparagine + Glycine  (cytosol)
   Genes: (HMPREF9987_RS10325 or WP_001830397.1) or HMPREF9987_RS07495 or HMPREF9987_RS04490

11. Hydrolysis of Glycyl-L-aspartate (GLYASP1c), EC 3.4.11.23
   Glycyl-L-aspartate + H2O ⇌ L-aspartate + Glycine  (cytosol)
   Genes: (WP_001830397.1 or HMPREF9987_RS10325) or HMPREF9987_RS07495 or HMPREF9987_RS04490

12. Hydrolysis of Glycyl-L-glutamine (GLYGLN1c), EC 3.4.11.23
   Glycyl-L-glutamine + H2O ⇌ L-glutamine + Glycine  (cytosol)
   Genes: (HMPREF9987_RS10325 or WP_001830397.1) or HMPREF9987_RS07495 or HMPREF9987_RS04490

13. Hydrolysis of Glycyl-L-glutamate (GLYGLU1c), EC 3.4.11.23
   Glycyl-L-glutamate + H2O ⇌ L-glutamate + Glycine  (cytosol)
   Genes: (WP_001830397.1 or HMPREF9987_RS10325) or HMPREF9987_RS07495 or HMPREF9987_RS04490

14. Hydrolysis of Glycylleucine (GLYLEUHYDROc), EC 3.4.11.2
   Glycylleucine + H2O ⇌ Glycine + L-leucine  (cytosol)
   Genes: (WP_001830397.1 or HMPREF9987_RS10325) or HMPREF9987_RS07495 or HMPREF9987_RS04490

15. Hydrolysis of Glycylphenylalanine (GLYPHEHYc), EC 3.4.11.2
   Glycylphenylalanine + H2O ⇌ Glycine + L-phenylalanine  (cytosol)
   Genes: (HMPREF9987_RS10325 or WP_001830397.1) or HMPREF9987_RS07495 or HMPREF9987_RS04490

16. Hydrolysis of Prolylglycine (GLYPROPRO1c), EC 3.4.13.18
   Glycylproline + H2O ⇌ Glycine + L-proline  (cytosol)
   Genes: (WP_001830397.1 or HMPREF9987_RS10325) or HMPREF9987_RS07495 or HMPREF9987_RS04490

17. Hydrolysis of Glycyl-L-tyrosine (GLYTYR1c), EC 3.4.11.23
   Glycyl-L-tyrosine + H2O ⇌ Glycine + L-tyrosine  (cytosol)
   Genes: (WP_001830397.1 or HMPREF9987_RS10325) or HMPREF9987_RS07495 or HMPREF9987_RS04490

18. Gly-Cys aminopeptidase (AMPTASEGC)
   Gly-Cys + H2O → L-cysteine + Glycine  (cytosol)
   Genes: (HMPREF9987_RS10325 or WP_001830397.1) or HMPREF9987_RS07495 or HMPREF9987_RS04490